Cardiolipin Biosynthesis CL(18:1(11Z)/18:2(9Z,12Z)/18:3(9Z,12Z,15Z)/18:3(9Z,12Z,15Z)) (SMP0085104, PW086122)

Organism: Caenorhabditis elegans
Category: Metabolite Pathway / Metabolic

Steps
1. NADH + Dihydroxyacetone phosphate + Hydrogen Ion => NAD + Glycerol 3-phosphate; catalysed by Glycerol-3-phosphate dehydrogenase [NAD(+)], cytoplasmic (gpdh-2)
2. Glycerol 3-phosphate + cis-Vaccenoyl-CoA => Coenzyme A + LPA(18:1(11Z)/0:0); catalysed by Probable glycerol-3-phosphate acyltransferase, mitochondrial (acl-6)
3. Linoleoyl-CoA + LPA(18:1(11Z)/0:0) => Coenzyme A + PA(18:1(11Z)/18:2(9Z,12Z)); catalysed by Putative 1-acyl-sn-glycerol-3-phosphate acyltransferase acl-1 (acl-1)
4. Transport: PA(18:1(11Z)/18:2(9Z,12Z)) [Mitochondrial Outer Membrane] => PA(18:1(11Z)/18:2(9Z,12Z)) [Mitochondrial Inner Membrane]
5. PA(18:1(11Z)/18:2(9Z,12Z)) + Cytidine triphosphate => CDP-DG(18:1(11Z)/18:2(9Z,12Z)) + Pyrophosphate; catalysed by Phosphatidate cytidylyltransferase (cdgs-1); EC 2.7.7.41
6. CDP-DG(18:1(11Z)/18:2(9Z,12Z)) + Glycerol 3-phosphate => Cytidine monophosphate + PGP(18:1(11Z)/18:2(9Z,12Z)); catalysed by CDP-diacylglycerol--glycerol-3-phosphate 3-phosphatidyltransferase (pgs-1); EC 2.7.8.5
7. PGP(18:1(11Z)/18:2(9Z,12Z)) + Water => PG(18:1(11Z)/18:2(9Z,12Z)) + Phosphate; catalysed by Uncharacterized protein (F13D11.3)
8. CDP-DG(18:3(9Z,12Z,15Z)/18:3(9Z,12Z,15Z)) + PG(18:1(11Z)/18:2(9Z,12Z)) => CL(18:1(11Z)/18:2(9Z,12Z)/18:3(9Z,12Z,15Z)/18:3(9Z,12Z,15Z)) + Cytidine monophosphate; catalysed by Probable cardiolipin synthase (CMP-forming) (crls-1)

Linked pathways
Glycolysis via Dihydroxyacetone phosphate

Proteins
Probable glycerol-3-phosphate dehydrogenase 2 (gpdh-2, P34517); Probable cardiolipin synthase (CMP-forming) (crls-1, O01916); Uncharacterized protein (F13D11.3, Q19388); CDP-diacylglycerol--glycerol-3-phosphate 3-phosphatidyltransferase (pgs-1, Q9BL79); Phosphatidate cytidylyltransferase (cdgs-1, P53439); Putative 1-acyl-sn-glycerol-3-phosphate acyltransferase acl-1 (acl-1, Q93841); Probable glycerol-3-phosphate acyltransferase, mitochondrial (acl-6, Q22949)

Metabolites
CDP-DG(18:1(11Z)/18:2(9Z,12Z)); CDP-DG(18:3(9Z,12Z,15Z)/18:3(9Z,12Z,15Z)); CL(18:1(11Z)/18:2(9Z,12Z)/18:3(9Z,12Z,15Z)/18:3(9Z,12Z,15Z)); Coenzyme A; Cytidine monophosphate; Cytidine triphosphate; Dihydroxyacetone phosphate; Glycerol 3-phosphate; Hydrogen Ion; LPA(18:1(11Z)/0:0); Linoleoyl-CoA; NAD; NADH; PA(18:1(11Z)/18:2(9Z,12Z)); PG(18:1(11Z)/18:2(9Z,12Z)); PGP(18:1(11Z)/18:2(9Z,12Z)); Phosphate; Pyrophosphate; Water; cis-Vaccenoyl-CoA

Description
Cardiolipin (CL) is an important component of the inner mitochondrial membrane where it constitutes about 20% of the total lipid composition. It is essential for the optimal function of numerous enzymes that are involved in mitochondrial energy metabolism (Wikipedia). Cardiolipin biosynthesis occurs mainly in the mitochondria, but there also exists an alternative synthesis route for CDP-diacylglycerol that takes place in the endoplasmic reticulum. This second route may supplement this pathway. All membrane-localized enzymes are coloured dark green in the image. First, dihydroxyacetone phosphate (or glycerone phosphate) from glycolysis is used by the cytosolic enzyme glycerol-3-phosphate dehydrogenase [NAD(+)] to synthesize sn-glycerol 3-phosphate. Second, the mitochondrial outer membrane enzyme glycerol-3-phosphate acyltransferase esterifies an acyl-group to the sn-1 position of sn-glycerol 3-phosphate to form 1-acyl-sn-glycerol 3-phosphate (lysophosphatidic acid or LPA). Third, the enzyme 1-acyl-sn-glycerol-3-phosphate acyltransferase converts LPA into phosphatidic acid (PA or 1,2-diacyl-sn-glycerol 3-phosphate) by esterifying an acyl-group to the sn-2 position of the glycerol backbone. PA is then transferred to the inner mitochondrial membrane to continue cardiolipin synthesis. Fourth, magnesium-dependent phosphatidate cytidylyltransferase catalyzes the conversion of PA into CDP-diacylglycerol. Fifth, CDP-diacylglycerol--glycerol-3-phosphate 3-phosphatidyltransferase synthesizes phosphatidylglycerophosphate (PGP). Sixth, phosphatidylglycerophosphatase and protein-tyrosine phosphatase dephosphorylates PGP to form phosphatidylglycerol (PG). Last, cardiolipin synthase catalyzes the synthesis of cardiolipin by transferring a phosphatidyl group from a second CDP-diacylglycerol to PG.

References
PMID 22409430, PMID 28978773, PMID 26121959, PMID 7906398, PMID 9851916, PMID 24449268